A KEGG organism pathway
Organism: Buchnera aphidicola G002 (Myzus persicae) (Prokaryotes > Bacteria > Enterobacteria > Buchnera)
The steps and any description are KEGG's general ones. This genome's genes are matched to them by orthology.

## Reaction sequence 1
Step 1: beta-D-Glucose 6-phosphate => D-Glucono-1,5-lactone 6-phosphate. beta-D-Glucose 6-phosphate + NADP+ <=> D-Glucono-1,5-lactone 6-phosphate + NADPH + H+ (R02736, EC 1.1.1.363, 1.1.1.49). Catalysed by glucose-6-phosphate 1-dehydrogenase: zwf (BUMPG002_CDS00273). Alternatively: beta-D-Glucose 6-phosphate + NAD+ <=> D-Glucono-1,5-lactone 6-phosphate + NADH + H+ (R10907, EC 1.1.1.363). Catalysed by glucose-6-phosphate 1-dehydrogenase: zwf.
Step 2: D-Glucono-1,5-lactone 6-phosphate => 6-Phospho-D-gluconate. D-Glucono-1,5-lactone 6-phosphate + H2O <=> 6-Phospho-D-gluconate (R02035, EC 3.1.1.31). Catalysed by 6-phosphogluconolactonase: ybhe (BUMPG002_CDS00305).
Step 3: 6-Phospho-D-gluconate => D-Ribulose 5-phosphate. 6-Phospho-D-gluconate + NADP+ <=> D-Ribulose 5-phosphate + CO2 + NADPH + H+ (R01528, EC 1.1.1.44). Catalysed by 6-phosphogluconate dehydrogenase: gnd (BUMPG002_CDS00489). Alternatively: 6-Phospho-D-gluconate + NAD+ <=> D-Ribulose 5-phosphate + CO2 + NADH + H+ (R10221, EC 1.1.1.343). Catalysed by 6-phosphogluconate dehydrogenase: gnd.
Step 4: D-Ribulose 5-phosphate <=> D-Xylulose 5-phosphate (R01529, EC 5.1.3.1). Catalysed by ribulose-phosphate 3-epimerase: rpe (BUMPG002_CDS00066).
Step 5: From the product of step 3: D-Ribulose 5-phosphate <=> D-Ribose 5-phosphate. D-Ribose 5-phosphate <=> D-Ribulose 5-phosphate (R01056, EC 5.3.1.6). Catalysed by ribose 5-phosphate isomerase A: rpia (BUMPG002_CDS00187).
Step 6: D-Ribose 5-phosphate + D-Xylulose 5-phosphate <=> Sedoheptulose 7-phosphate + D-Glyceraldehyde 3-phosphate. Sedoheptulose 7-phosphate + D-Glyceraldehyde 3-phosphate <=> D-Ribose 5-phosphate + D-Xylulose 5-phosphate (R01641, EC 2.2.1.1). Catalysed by transketolase: tktb (BUMPG002_CDS00502).
Step 7: Sedoheptulose 7-phosphate + D-Glyceraldehyde 3-phosphate <=> D-Erythrose 4-phosphate + D-Fructose 6-phosphate (R08575, EC 2.2.1.2). Catalysed by transaldolase: tala (BUMPG002_CDS00503).
Step 8: D-Erythrose 4-phosphate + D-Xylulose 5-phosphate <=> D-Fructose 6-phosphate + D-Glyceraldehyde 3-phosphate. D-Fructose 6-phosphate + D-Glyceraldehyde 3-phosphate <=> D-Erythrose 4-phosphate + D-Xylulose 5-phosphate (R01067, EC 2.2.1.1). Catalysed by transketolase: tktb.
Step 9: D-Fructose 6-phosphate <=> alpha-D-Glucose 6-phosphate. alpha-D-Glucose 6-phosphate <=> D-Fructose 6-phosphate (R13199, EC 5.3.1.9). Catalysed by glucose-6-phosphate isomerase: pgi (BUMPG002_CDS00032).
Step 10: alpha-D-Glucose 6-phosphate <=> beta-D-Glucose 6-phosphate (R02739, EC 5.3.1.9). Catalysed by glucose-6-phosphate isomerase: pgi.

## Reaction sequence 2
Step 1: Glycerone phosphate <=> D-Glyceraldehyde 3-phosphate. D-Glyceraldehyde 3-phosphate <=> Glycerone phosphate (R01015, EC 5.3.1.1). Catalysed by triosephosphate isomerase (TIM): tpia (BUMPG002_CDS00290).
Step 2: D-Glyceraldehyde 3-phosphate <=> 3-Phospho-D-glyceroyl phosphate. D-Glyceraldehyde 3-phosphate + Orthophosphate + NAD+ <=> 3-Phospho-D-glyceroyl phosphate + NADH + H+ (R01061, EC 1.2.1.12). Catalysed by glyceraldehyde 3-phosphate dehydrogenase (phosphorylating): gapa (BUMPG002_CDS00300).
Step 3: 3-Phospho-D-glyceroyl phosphate <=> 3-Phospho-D-glycerate. ATP + 3-Phospho-D-glycerate <=> ADP + 3-Phospho-D-glyceroyl phosphate (R01512, EC 2.7.2.3). Catalysed by phosphoglycerate kinase: pgk (BUMPG002_CDS00149).
Step 4: 3-Phospho-D-glycerate <=> 2-Phospho-D-glycerate. 2-Phospho-D-glycerate <=> 3-Phospho-D-glycerate (R01518, EC 5.4.2.11). Catalysed by 2,3-bisphosphoglycerate-dependent phosphoglycerate mutase: gpma (BUMPG002_CDS00293).
Step 5: 2-Phospho-D-glycerate <=> Phosphoenolpyruvate. 2-Phospho-D-glycerate <=> Phosphoenolpyruvate + H2O (R00658, EC 4.2.1.11). Catalysed by enolase 1/2/3: eno (BUMPG002_CDS00184).
Step 6: Phosphoenolpyruvate => Pyruvate. ATP + Pyruvate <=> ADP + Phosphoenolpyruvate (R00200, EC 2.7.1.40). Catalysed by pyruvate kinase: pyka (BUMPG002_CDS00274).

## Reaction sequence 3
Step 1: L-Serine => O-Acetyl-L-serine. L-Serine + Acetyl-CoA <=> O-Acetyl-L-serine + CoA (R00586, EC 2.3.1.30). Catalysed by serine O-acetyltransferase: cyse (BUMPG002_CDS00537).
Step 2: O-Acetyl-L-serine + Hydrogen sulfide => L-Cysteine. O-Acetyl-L-serine + Hydrogen sulfide <=> L-Cysteine + Acetate (R00897, EC 2.5.1.47). Catalysed by cysteine synthase: cysk (BUMPG002_CDS00525).

## Reaction sequence 4
Step 1: Acetyl-CoA <=> Acetyl phosphate. Acetyl-CoA + Orthophosphate <=> CoA + Acetyl phosphate (R00230, EC 2.3.1.8). Catalysed by phosphate acetyltransferase: pta (BUMPG002_CDS00420).
Step 2: Acetyl phosphate <=> Acetate. ATP + Acetate <=> ADP + Acetyl phosphate (R00315, EC 2.7.2.1). Catalysed by acetate kinase: acka (BUMPG002_CDS00421).

## Reaction sequence 5 (genes listed for only part of it)
Step 1: CO2 + D-Ribulose 1,5-bisphosphate => 3-Phospho-D-glycerate. Reaction R00024. No gene is listed for this step.
Step 2: 3-Phospho-D-glycerate <=> 3-Phospho-D-glyceroyl phosphate. Reaction R01512 (pgk), as in step 3 of reaction sequence 2.
Step 3: 3-Phospho-D-glyceroyl phosphate <=> D-Glyceraldehyde 3-phosphate. Reaction R01061 (gapa), as in step 2 of reaction sequence 2.
Step 4: D-Glyceraldehyde 3-phosphate <=> Glycerone phosphate. Reaction R01015 (tpia), as in step 1 of reaction sequence 2.
Step 5: D-Glyceraldehyde 3-phosphate + Glycerone phosphate <=> D-Fructose 1,6-bisphosphate. D-Fructose 1,6-bisphosphate <=> Glycerone phosphate + D-Glyceraldehyde 3-phosphate (R01068, EC 4.1.2.13). Catalysed by fructose-bisphosphate aldolase, class II: fba (BUMPG002_CDS00148).
Step 6: D-Fructose 1,6-bisphosphate => D-Fructose 6-phosphate. Reaction R00762. No gene is listed for this step.
Step 7: D-Fructose 6-phosphate + D-Glyceraldehyde 3-phosphate <=> D-Erythrose 4-phosphate + D-Xylulose 5-phosphate. Reaction R01067 (tktb), as in step 8 of reaction sequence 1.
Step 8: D-Erythrose 4-phosphate + Glycerone phosphate => Sedoheptulose 1,7-bisphosphate. Sedoheptulose 1,7-bisphosphate <=> Glycerone phosphate + D-Erythrose 4-phosphate (R01829, EC 4.1.2.13). Catalysed by fructose-bisphosphate aldolase, class II: fba.
Step 9: From the product of step 7: D-Erythrose 4-phosphate + D-Fructose 6-phosphate <=> Sedoheptulose 7-phosphate + D-Glyceraldehyde 3-phosphate. Reaction R08575 (tala), as in step 7 of reaction sequence 1.
Step 10: From the product of step 8: Sedoheptulose 1,7-bisphosphate => Sedoheptulose 7-phosphate. Reaction R01845. No gene is listed for this step.
Step 11: Sedoheptulose 7-phosphate + D-Glyceraldehyde 3-phosphate <=> D-Ribose 5-phosphate + D-Xylulose 5-phosphate. Reaction R01641 (tktb), as in step 6 of reaction sequence 1.
Step 12: D-Ribose 5-phosphate <=> D-Ribulose 5-phosphate. Reaction R01056 (rpia), as in step 5 of reaction sequence 1.
Step 13: From the product of step 11: D-Xylulose 5-phosphate <=> D-Ribulose 5-phosphate. Reaction R01529 (rpe), as in step 4 of reaction sequence 1.
Step 14: D-Ribulose 5-phosphate => D-Ribulose 1,5-bisphosphate. Reaction R01523. No gene is listed for this step.

## Further reactions
D-Fructose 6-phosphate => D-Fructose 1,6-bisphosphate. ATP + D-Fructose 6-phosphate <=> ADP + D-Fructose 1,6-bisphosphate (R00756, EC 2.7.1.11). Catalysed by 6-phosphofructokinase 1: pfka (BUMPG002_CDS00292).
Glycine => L-Serine. 5,10-Methylenetetrahydrofolate + Glycine + H2O <=> Tetrahydrofolate + L-Serine (R00945, EC 2.1.2.1). Catalysed by glycine hydroxymethyltransferase: glya (BUMPG002_CDS00309).
Glycine => Ammonia. Glycine + Tetrahydrofolate + NAD+ <=> 5,10-Methylenetetrahydrofolate + Ammonia + CO2 + NADH + H+ (R01221, EC 1.4.1.27). Catalysed by dihydrolipoyl dehydrogenase: lpda (BUMPG002_CDS00388).
10-Formyltetrahydrofolate => 5,10-Methenyltetrahydrofolate. 5,10-Methenyltetrahydrofolate + H2O <=> 10-Formyltetrahydrofolate + H+ (R01655, EC 3.5.4.9). Catalysed by methylenetetrahydrofolate dehydrogenase (NADP+) / methenyltetrahydrofolate cyclohydrolase: fold (BUMPG002_CDS00113).
5,10-Methenyltetrahydrofolate => 5,10-Methylenetetrahydrofolate. 5,10-Methylenetetrahydrofolate + NADP+ <=> 5,10-Methenyltetrahydrofolate + NADPH (R01220, EC 1.5.1.5). Catalysed by methylenetetrahydrofolate dehydrogenase (NADP+) / methenyltetrahydrofolate cyclohydrolase: fold.
5,10-Methylenetetrahydrofolate => 5-Methyltetrahydrofolate. 5-Methyltetrahydrofolate + NAD+ <=> 5,10-Methylenetetrahydrofolate + NADH + H+ (R07168, EC 1.5.1.54). Catalysed by methylenetetrahydrofolate reductase (NADH): metf (BUMPG002_CDS00545).
Dihydrolipoylprotein => Lipoylprotein. Dihydrolipoylprotein + NAD+ <=> Lipoylprotein + NADH + H+ (R03815, EC 1.8.1.4). Catalysed by dihydrolipoyl dehydrogenase: lpda.
3-Phosphonooxypyruvate => O-Phospho-L-serine. O-Phospho-L-serine + 2-Oxoglutarate <=> 3-Phosphonooxypyruvate + L-Glutamate (R04173, EC 2.6.1.52). Catalysed by phosphoserine aminotransferase: serc (BUMPG002_CDS00284).
D-Ribose 5-phosphate <=> 5-Phospho-alpha-D-ribose 1-diphosphate. ATP + D-Ribose 5-phosphate <=> AMP + 5-Phospho-alpha-D-ribose 1-diphosphate (R01049, EC 2.7.6.1). Catalysed by ribose-phosphate pyrophosphokinase: prsa (BUMPG002_CDS00427).
Pyruvate => Acetyl-CoA. Pyruvate + CoA + NAD+ <=> Acetyl-CoA + CO2 + NADH + H+ (R00209, EC 1.2.1.104). Catalysed by pyruvate dehydrogenase E1 component: acee (BUMPG002_CDS00390); dihydrolipoyl dehydrogenase: lpda; pyruvate dehydrogenase E2 component (dihydrolipoyllysine-residue acetyltransferase): acef (BUMPG002_CDS00389).
2-Oxoglutarate => Succinyl-CoA. 2-Oxoglutarate + CoA + NAD+ <=> Succinyl-CoA + CO2 + NADH + H+ (R08549, EC 1.2.1.105). Catalysed by 2-oxoglutarate dehydrogenase E1 component: suca (BUMPG002_CDS00295); dihydrolipoyl dehydrogenase: lpda; 2-oxoglutarate dehydrogenase E2 component (dihydrolipoamide succinyltransferase): sucb (BUMPG002_CDS00294).
alpha-D-Glucose 6-phosphate <=> beta-D-Fructose 6-phosphate (R02740, EC 5.3.1.9). Catalysed by glucose-6-phosphate isomerase: pgi.

This pathway is Carbon metabolism - Buchnera aphidicola G002 (Myzus persicae).
KEGG pathway bapg01200
Class: Pathway map

Carbon metabolism is the most basic aspect of life. This map presents an overall view of central carbon metabolism, where the number of carbons is shown for each compound denoted by a circle, excluding a cofactor (CoA, CoM, THF, or THMPT) that is replaced by an asterisk. The map contains carbon utilization pathways of glycolysis (map00010), pentose phosphate pathway (map00030), and citrate cycle (map00020), and six known carbon fixation pathways (map00710 and map00720) as well as some pathways of methane metabolism (map00680). The six carbon fixation pathways are: (1) reductive pentose phosphate cycle (Calvin cycle) in plants and cyanobacteria that perform oxygenic photosynthesis, (2) reductive citrate cycle in photosynthetic green sulfur bacteria and some chemolithoautotrophs, (3) 3-hydroxypropionate bi-cycle in photosynthetic green nonsulfur bacteria, two variants of 4-hydroxybutyrate pathways in Crenarchaeota called (4) hydroxypropionate-hydroxybutyrate cycle and (5) dicarboxylate-hydroxybutyrate cycle, and (6) reductive acetyl-CoA pathway in methanogenic bacteria.

## Modules complete in this genome
Cysteine biosynthesis, serine => cysteine (M00021)
Glycolysis, core module involving three-carbon compounds (M00002)
Pentose phosphate pathway (Pentose phosphate cycle) (M00004)
PRPP biosynthesis, ribose-5P => PRPP (M00005)
Pentose phosphate pathway, oxidative phase, glucose-6P => ribulose-5P (M00006)
Pentose phosphate pathway, non-oxidative phase, fructose-6P => ribose-5P (M00007)
Phosphate acetyltransferase-acetate kinase pathway, acetyl-CoA => acetate (M00579)
Pyruvate oxidation, pyruvate => acetyl-CoA (M00307)
